Cofactor and Prosthetic Group Biosynthesis in Synechocystis sp. PCC 6803
Subsystem of Synechocystis sp. PCC 6803 (krotlkpt/syn6803), a genome-scale metabolic model of Synechocystis sp. PCC 6803. It holds 83 reactions and 74 genes.
The model file names no subsystems; reactions are grouped by the subsystem or pathway that their identifiers have in BiGG, VMH, KEGG or MetaCyc, so a group may be only a fragment of its pathway.

1. L threonine kinase (LTHRK), EC 2.7.1.177
   L-Threonine + ATP → L-Threonine O-3-phosphate + ADP + H+  (cytosol)
   Genes: sll0776

2. L threonine phosphate decarboxylase (THRPDC), EC 4.1.1.81
   L-Threonine O-3-phosphate + H+ → D-1-Aminopropan-2-ol O-phosphate + CO2  (cytosol)
   Genes: sll1713

3. 3-Oxo-glutaryl-[ACP] methyl ester dehydratase (OGMEACPD), EC 4.2.1.59
   3-Hydroxyglutaryl-[acp] methyl ester ⇌ Enoylglutaryl-[acp] methyl ester + H2O  (cytosol)
   Genes: sll1605

4. Enoylglutaryl-[ACP] methyl ester reductase (EGMEACPR), EC 1.3.1.10
   Enoylglutaryl-[acp] methyl ester + NADPH + H+ ⇌ Glutaryl-[acp] methyl ester + NADP+  (cytosol)
   Genes: slr1051

5. 3-Oxo-pimeloyl-[ACP] methyl ester dehydratase (OPMEACPD), EC 4.2.1.59
   3-Hydroxypimeloyl-[acp] methyl ester ⇌ Enoylpimeloyl-[acp] methyl ester + H2O  (cytosol)
   Genes: sll1605

6. Enoylpimeloyl-[ACP] methyl ester reductase (EPMEACPR), EC 1.3.1.10
   Enoylpimeloyl-[acp] methyl ester + NADPH + H+ ⇌ Pimeloyl-[acyl-carrier protein] methyl ester + NADP+  (cytosol)
   Genes: slr1051

7. Pimeloyl-[ACP] methyl ester esterase (PMEACPE), EC 3.1.1.85
   Pimeloyl-[acyl-carrier protein] methyl ester + H2O ⇌ Pimeloyl-[acyl-carrier protein] + Methanol  (cytosol)

8. 8-amino-7-oxononanoate synthase (AOXSr2), EC 2.3.1.47
   Pimeloyl-[acyl-carrier protein] + L-Alanine → 8-Amino-7-oxononanoate + Acyl-carrier protein + CO2  (cytosol)
   Genes: slr0917

9. Adenosylmethionine-8-amino-7-oxononanoate transaminase (AMAOTr), EC 2.6.1.62
   S-Adenosyl-L-methionine + 8-Amino-7-oxononanoate → S-Adenosyl-4-methylthio-2-oxobutanoate + 7,8-Diaminononanoate  (cytosol)

10. Dethiobiotin synthase (DBTS), EC 6.3.3.3
   ATP + 7,8-Diaminononanoate + CO2 → ADP + Orthophosphate + Dethiobiotin + 3 H+  (cytosol)
   Genes: slr0523

11. Glutamate-1-semialdehyde aminotransferase (G1SAT), EC 5.4.3.8
   5-Aminolevulinate ⇌ (S)-4-Amino-5-oxopentanoate  (cytosol)
   Genes: sll0017

12. Porphobilinogen synthase (PPBNGS), EC 4.2.1.24
   2 5-Aminolevulinate → Porphobilinogen + 2 H2O + H+  (cytosol)
   Genes: sll1994

13. Uroporphyrinogen-III synthase (UPP3S), EC 4.2.1.75
   Hydroxymethylbilane → Uroporphyrinogen III + H2O  (cytosol)
   Genes: sll0166

14. Uroporphyrinogen decarboxylase (uroporphyrinogen III) (UPPDC1), EC 4.1.1.37
   Uroporphyrinogen III + 4 H+ → Coproporphyrinogen III + 4 CO2  (cytosol)
   Genes: slr0536

15. Coproporphyrinogen oxidase (O2 required) (CPPPGO), EC 1.3.3.3
   Coproporphyrinogen III + Oxygen + 2 H+ → Protoporphyrinogen IX + 2 CO2 + 2 H2O  (cytosol)
   Genes: sll1185

16. Oxygen Independent coproporphyrinogen-III oxidase (CPPPGO2), EC 1.3.98.3
   Coproporphyrinogen III + 2 S-Adenosyl-L-methionine → Protoporphyrinogen IX + 2 CO2 + 2 L-Methionine + 2 5'-Deoxyadenosine  (cytosol)
   Genes: sll1876 or sll1917

17. 5'-deoxyadenosine nuclosidase (5DOAN)
   5'-Deoxyadenosine + H2O → 5-Deoxy-D-ribose + Adenine  (cytosol)

18. Uroporphyrinogen methyltransferase (UPP3MT), EC 2.1.1.107
   2 S-Adenosyl-L-methionine + Uroporphyrinogen III → 2 S-Adenosyl-L-homocysteine + Precorrin 2 + H+  (cytosol)
   Genes: sll0378

19. GTP cyclohydrolase I (GTPCI_1), EC 3.5.4.16
   GTP + H2O → 2-Amino-4-hydroxy-6-(erythro-1,2,3-trihydroxypropyl)dihydropteridinetriphosphate + Formate + H+  (cytosol)
   Genes: slr0426

20. Dihydroneopterin monophosphate dephosphorylase (DNMPPA), EC 3.6.1.-
   Dihydroneopterin phosphate + H2O → 2-Amino-4-hydroxy-6-(D-erythro-1,2,3-trihydroxypropyl)-7,8-dihydropteridine + Orthophosphate  (cytosol)
   Genes: slr0787 or slr0920

21. Dihydroneopterin aldolase reversible (DHNPA2r), EC 4.1.2.25
   2-Amino-4-hydroxy-6-(D-erythro-1,2,3-trihydroxypropyl)-7,8-dihydropteridine → Glycolaldehyde + 2-Amino-4-hydroxy-6-hydroxymethyl-7,8-dihydropteridine  (cytosol)
   Genes: slr1626

22. 4-amino-4-deoxychorismate synthase (ADCS), EC 2.6.1.85
   Chorismate + L-Glutamine → 4-Amino-4-deoxychorismate + L-Glutamate  (cytosol)
   Genes: slr1979

23. 4-aminobenzoate synthase (ADCL), EC 4.1.3.38
   4-Amino-4-deoxychorismate → 4-Aminobenzoate + Pyruvate + H+  (cytosol)
   Genes: slr0887

24. Dihydropteroate synthase (DHPS2), EC 2.5.1.15
   2-Amino-7,8-dihydro-4-hydroxy-6-(diphosphooxymethyl)pteridine + 4-Aminobenzoate → Diphosphate + Dihydropteroate  (cytosol)
   Genes: slr2026

25. Dihydrofolate synthase (DHFS_1), EC 6.3.2.17
   ATP + Dihydropteroate + L-Glutamate → ADP + Orthophosphate + Dihydrofolate + H+  (cytosol)
   Genes: sll1612

26. Dihydrofolate reductase (DHFR), EC 2.5.1.15
   Dihydrofolate + NADPH + H+ → Tetrahydrofolate + NADP+  (cytosol)
   Genes: slr2026

27. 1-deoxy-D-xylulose 5-phosphate synthase (DXPS), EC 2.2.1.7
   Pyruvate + D-Glyceraldehyde 3-phosphate + H+ → 1-Deoxy-D-xylulose 5-phosphate + CO2  (cytosol)
   Genes: sll1945

28. 1-deoxy-D-xylulose reductoisomerase (DXPRIi), EC 1.1.1.267
   1-Deoxy-D-xylulose 5-phosphate + NADPH + H+ → 2-C-Methyl-D-erythritol 4-phosphate + NADP+  (cytosol)
   Genes: sll0019

29. Glutamyl-tRNA synthetase (GLUTRS), EC 6.1.1.17
   tRNA(Glu) + L-Glutamate + ATP → L-Glutamyl-tRNA(Glu) + Diphosphate + AMP  (cytosol)
   Genes: sll0179

30. Glutamyl-tRNA reductase (GLUTRR), EC 1.2.1.70
   L-Glutamyl-tRNA(Glu) + NADPH + H+ → (S)-4-Amino-5-oxopentanoate + tRNA(Glu) + NADP+  (cytosol)
   Genes: slr1808

31. Gamma-glutamylcysteine synthetase (GLUCYS), EC 6.3.2.2
   ATP + L-Glutamate + L-Cysteine → ADP + Orthophosphate + gamma-L-Glutamyl-L-cysteine + H+  (cytosol)
   Genes: slr0990

32. Glutathione synthetase (GTHS), EC 6.3.2.3
   ATP + gamma-L-Glutamyl-L-cysteine + Glycine → ADP + Orthophosphate + Glutathione + H+  (cytosol)
   Genes: slr1238

33. Glutathione oxidoreductase (GTHOr), EC 1.8.1.7
   2 Glutathione + NADP+ ⇌ Glutathione disulfide + NADPH + H+  (cytosol)
   Genes: slr0600 and slr1562 and ssr2061

34. Formaldehyde glutathione ligase (spontaneous) (FALGTHLs), EC 4.4.1.22
   Glutathione + Formaldehyde → S-(Hydroxymethyl)glutathione  (cytosol)

35. O-Phospho-4-hydroxy-L-threonine:2-oxoglutarate aminotransferase (OHPBAT), EC 2.6.1.52
   O-Phospho-4-hydroxy-L-threonine + 2-Oxoglutarate ⇌ 2-Oxo-3-hydroxy-4-phosphobutanoate + L-Glutamate  (cytosol)

36. S-Formylglutathione hydralase (SFGTHi), EC 3.1.3.27
   S-Formylglutathione + H2O → Formate + Glutathione + H+  (cytosol)

37. Ferrochelatase (FCLT), EC 4.99.1.1
   Protoporphyrin + Fe2+ → Heme  (cytosol)
   Genes: slr0839

38. Heme O synthase (HEMEOS), EC 2.5.1.-
   Heme + H2O + trans,trans-Farnesyl diphosphate ⇌ Heme O + Diphosphate + 2 H+  (cytosol)
   Genes: sll1899

39. Heme A synthase (HEMEAS), EC 1.3
   Heme O + H2O + 2 NAD+ ⇌ Heme A + 2 NADH + 2 H+  (cytosol)
   Genes: sll1898

40. L-aspartate oxidase (ASPO6_1), EC 1.4.3.16
   L-Aspartate + Oxygen → Iminoaspartate + H2O2 + H+  (cytosol)
   Genes: sll0631

41. Quinolinate synthase (QULNS), EC 2.5.1.72
   Iminoaspartate + Glycerone phosphate → Pyridine-2,3-dicarboxylate + 2 H2O + Orthophosphate  (cytosol)
   Genes: sll0622

42. Nicotinate-nucleotide diphosphorylase (carboxylating) (NNDPR), EC 2.4.2.19
   Pyridine-2,3-dicarboxylate + 5-Phospho-alpha-D-ribose 1-diphosphate + 2 H+ → Nicotinate D-ribonucleotide + Diphosphate + CO2  (cytosol)
   Genes: slr0936

43. Nicotinic acid mononucleotide pyrophosphorylase (NAMNPP), EC 6.3.4.21
   Nicotinate D-ribonucleotide + Diphosphate + ADP + Orthophosphate ⇌ Nicotinate + 5-Phospho-alpha-D-ribose 1-diphosphate + ATP + H2O  (cytosol)
   Genes: slr0788

44. Nicotinate-nucleotide dimethylbenzimidazole phosphoribosyltransferase (NNDMBRT), EC 2.4.2.21
   Nicotinate D-ribonucleotide + Dimethylbenzimidazole → Nicotinate + N1-(5-Phospho-alpha-D-ribosyl)-5,6-dimethylbenzimidazole + H+  (cytosol)
   Genes: sll1500

45. Alpha-ribazole 5-phosphate phosphatase (RZ5PP), EC 3.1.3.73
   N1-(5-Phospho-alpha-D-ribosyl)-5,6-dimethylbenzimidazole + H2O → alpha-Ribazole + Orthophosphate  (cytosol)
   Genes: slr1124

46. Adenosylcobalamin 5'-phosphate synthase (ADOCBLS), EC 2.7.8.26
   Adenosine-GDP-cobinamide + alpha-Ribazole → Cobamide coenzyme + GMP  (cytosol)
   Genes: slr0636

47. Nicotinamide-nucleotide adenylyltransferase (NMNAT), EC 2.7.7.1
   ATP + Nicotinamide D-ribonucleotide + H+ ⇌ Diphosphate + NAD+  (cytosol)
   Genes: sll1916 or slr0787

48. Nicotinamide-nucleotide amidase (NMNDA), EC 3.5.1.42
   Nicotinamide D-ribonucleotide + H2O → Nicotinate D-ribonucleotide + NH3  (cytosol)
   Genes: slr0427

49. Aspartate 1-decarboxylase (ASP1DC), EC 4.1.1.11
   L-Aspartate + H+ → beta-Alanine + CO2  (cytosol)
   Genes: sll1641 or sll0892

50. 3-methyl-2-oxobutanoate hydroxymethyltransferase (MOHMT), EC 2.1.2.11
   5,10-Methylenetetrahydrofolate + 3-Methyl-2-oxobutanoic acid + H2O → Tetrahydrofolate + 2-Dehydropantoate  (cytosol)
   Genes: slr0526

51. 2-dehydropantoate 2-reductase (DPR), EC 1.1.1.86
   (R)-Pantoate + NADP+ ⇌ 2-Dehydropantoate + NADPH + H+  (cytosol)
   Genes: sll1363

52. Phosphopantothenoylcysteine decarboxylase (PPCDC), EC 4.1.1.36
   (R)-4'-Phosphopantothenoyl-L-cysteine + H+ → Pantetheine 4'-phosphate + CO2  (cytosol)
   Genes: sll0250

53. Pantetheine-phosphate adenylyltransferase (PTPATi), EC 2.7.7.3
   ATP + Pantetheine 4'-phosphate + H+ → Diphosphate + Dephospho-CoA  (cytosol)
   Genes: slr0847

54. Guanosine-5'-triphosphate,3'-diphosphate diphosphatase (GTPDPDP), EC 3.6.1.11
   Guanosine 3'-diphosphate 5'-triphosphate + H2O ⇌ Guanosine 3',5'-bis(diphosphate) + Orthophosphate + 2 H+  (cytosol)
   Genes: sll1546

55. Guanosine-3',5'-bis(diphosphate) 3'-diphosphatase (PPGPPDP), EC 3.1.7.2
   Guanosine 3',5'-bis(diphosphate) + H2O ⇌ GDP + Diphosphate + H+  (cytosol)
   Genes: slr1325

56. Chorismate pyruvate lyase (CHRPL), EC 4.1.3.40
   Chorismate → 4-Hydroxybenzoate + Pyruvate  (cytosol)
   Genes: sll1797

57. Isochorismate synthase (ICHORS), EC 5.4.4.2
   Chorismate ⇌ Isochorismate  (cytosol)
   Genes: slr0817 or sll0603

58. 2-succinyl-5-enolpyruvyl-6-hydroxy-3-cyclohexene-1-carboxylate synthase (SEPHCHCS), EC 2.2.1.9
   Isochorismate + 2-Oxoglutarate + H+ → 2-Succinyl-5-enolpyruvyl-6-hydroxy-3-cyclohexene-1-carboxylate + CO2  (cytosol)
   Genes: sll0603

59. 2-succinyl-6-hydroxy-2,4-cyclohexadiene 1-carboxylate synthase (SHCHCS3), EC 4.2.99.20
   2-Succinyl-5-enolpyruvyl-6-hydroxy-3-cyclohexene-1-carboxylate → (1R,6R)-6-Hydroxy-2-succinylcyclohexa-2,4-diene-1-carboxylate + Pyruvate  (cytosol)
   Genes: slr1916

60. O-succinylbenzoate-CoA synthase (SUCBZS), EC 4.2.1.113
   (1R,6R)-6-Hydroxy-2-succinylcyclohexa-2,4-diene-1-carboxylate → 2-Succinylbenzoate + H2O  (cytosol)
   Genes: sll0409

61. O-succinylbenzoate-CoA ligase (SUCBZL), EC 6.2.1.26
   ATP + 2-Succinylbenzoate + CoA → AMP + Diphosphate + 2-Succinylbenzoyl-CoA  (cytosol)
   Genes: slr0492

62. 1,4-dihydroxy-2-napthoyl-CoA synthase (DHNCOAS), EC 4.1.3.36
   2-Succinylbenzoyl-CoA + H+ → 1,4-Dihydroxy-2-naphthoyl-CoA + H2O  (cytosol)
   Genes: sll1127

63. 1,4-dihydroxy-2-napthoyl-CoA thioesterase (DHNCOAT), EC 3.1.2.28
   1,4-Dihydroxy-2-naphthoyl-CoA + H2O → 1,4-Dihydroxy-2-naphthoate + CoA + H+  (cytosol)
   Genes: slr0204

64. GTP cyclohydrolase II (25drapp) (GTPCII2), EC 3.5.4.25
   GTP + 3 H2O → Formate + 2,5-Diamino-6-(5'-phosphoribosylamino)-4-pyrimidineone + Diphosphate + 2 H+  (cytosol)
   Genes: sll1894

65. Diaminohydroxyphosphoribosylaminopryrimidine deaminase (25drapp) (DHPPDA2), EC 3.5.4.26
   2,5-Diamino-6-(5'-phosphoribosylamino)-4-pyrimidineone + H2O + H+ → 5-Amino-6-(5'-phosphoribosylamino)uracil + NH3  (cytosol)
   Genes: slr0066

66. 5-amino-6-(5-phosphoribosylamino)uracil reductase (APRAUR), EC 1.1.1.193
   5-Amino-6-(5'-phosphoribosylamino)uracil + NADPH + H+ → 5-Amino-6-(5'-phosphoribitylamino)uracil + NADP+  (cytosol)
   Genes: slr0066

67. Pyrimidine phosphatase (PMDPHT), EC 3.1.3.-
   5-Amino-6-(5'-phosphoribitylamino)uracil + H2O ⇌ 5-Amino-6-(1-D-ribitylamino)uracil + Orthophosphate  (cytosol)
   Genes: sll0400

68. Riboflavin synthase (RBFSa), EC 2.5.1.78
   5-Amino-6-(1-D-ribitylamino)uracil + 3,4-Dihydroxy-2-butanone 4-phosphate → 6,7-Dimethyl-8-(1-D-ribityl)lumazine + 2 H2O + Orthophosphate + H+  (cytosol)
   Genes: sll1282

69. Riboflavin synthase (RBFSb), EC 2.5.1.9
   2 6,7-Dimethyl-8-(1-D-ribityl)lumazine + H+ → Riboflavin + 5-Amino-6-(1-D-ribitylamino)uracil  (cytosol)
   Genes: sll0300

70. 3,4-Dihydroxy-2-butanone-4-phosphate synthase (DB4PS), EC 4.1.99.12
   D-Ribulose 5-phosphate → 3,4-Dihydroxy-2-butanone 4-phosphate + Formate + H+  (cytosol)
   Genes: sll1894

71. FMN reductase (FMNRx2), EC 1.5.1.38
   Reduced FMN + NADP+ ⇌ FMN + NADPH + 2 H+  (cytosol)
   Genes: slr0945

72. Cob(II)yrinic acid a,c-diamide reductase (fmn-dependent) (CYRDAR2), EC 1.16.8.1
   2 Cob(II)yrinate a,c diamide + Reduced FMN ⇌ 2 Cob(I)yrinate a,c diamide + FMN + 3 H+  (cytosol)
   Genes: slr0001

73. 2-C-methyl-D-erythritol 2,4-cyclodiphosphate synthase (MECDPS), EC 4.6.1.12
   2-Phospho-4-(cytidine 5'-diphospho)-2-C-methyl-D-erythritol + H+ → 2-C-Methyl-D-erythritol 2,4-cyclodiphosphate + CMP  (cytosol)
   Genes: slr1542

74. Isopentenyl-diphosphate D-isomerase (IPDDI), EC 5.3.3.2
   Isopentenyl diphosphate ⇌ Dimethylallyl diphosphate  (cytosol)
   Genes: sll1556

75. Dimethylallyltranstransferase (DMATT), EC 2.5.1.1
   Dimethylallyl diphosphate + Isopentenyl diphosphate → Diphosphate + Geranyl diphosphate  (cytosol)
   Genes: slr0739

76. Geranyltranstransferase (GRTT), EC 2.5.1.10
   Geranyl diphosphate + Isopentenyl diphosphate → Diphosphate + trans,trans-Farnesyl diphosphate  (cytosol)
   Genes: slr0739

77. Undecaprenyl diphosphate synthase (UDCPDPS), EC 2.5.1.31
   trans,trans-Farnesyl diphosphate + 8 Isopentenyl diphosphate → di-trans,poly-cis-Undecaprenyl diphosphate + 8 Diphosphate  (cytosol)
   Genes: sll0506

78. Thiamine-phosphate kinase (TMPK), EC 2.7.4.16
   ATP + Thiamin monophosphate → ADP + Thiamin diphosphate  (cytosol)
   Genes: slr1787

79. Erythrose 4-phosphate dehydrogenase (E4PD), EC 1.2.1.72
   D-Erythrose 4-phosphate + NAD+ + H2O → 4-Phospho-D-erythronate + NADH + 2 H+  (cytosol)

80. Erythronate 4-phosphate (4per) dehydrogenase (PERD), EC 1.1.1.290
   4-Phospho-D-erythronate + NAD+ → 2-Oxo-3-hydroxy-4-phosphobutanoate + NADH + H+  (cytosol)

81. Pyridoxine 5'-phosphate oxidase (PDX5POi), EC 1.4.3.5
   Pyridoxine phosphate + Oxygen → H2O2 + Pyridoxal phosphate  (cytosol)
   Genes: sll1440

82. Adenosylcobyric acid synthase (glutamine-hydrolysing) (ADCYRS), EC 6.3.5.10
   Adenosyl cobyrinate a,c diamide + 4 L-Glutamine + 4 ATP + 4 H2O → Adenosyl cobyrinate hexaamide + 4 L-Glutamate + 4 Orthophosphate + 4 ADP + 3 H+  (cytosol)
   Genes: slr0618

83. Adenosyl cobinamide phosphate guanyltransferase (ACBIPGT), EC 2.7.7.62
   Adenosyl cobinamide phosphate + GTP → Adenosine-GDP-cobinamide + Diphosphate  (cytosol)
   Genes: slr0216

Genes: sll0776, sll1713, sll1605, slr1051, slr0917, slr0523, sll0179, slr1808, sll0017, sll1994, sll0166, slr0536, sll1185, sll1876, sll1917, slr0426, slr0787, slr0920, slr1626, slr2026, slr0887, slr1979, sll1612, slr0600, slr1562, ssr2061, slr0990, slr1238, slr0839, sll1899, sll1898, sll0631, sll0622, slr0936, slr0788, sll1916, slr0427, sll1641, sll0892, slr0526, sll1363, sll0250, slr0847, slr1325, sll1546, sll1797, slr0817, sll0603, slr1916, sll0409, slr0492, sll1127, slr0204, sll1894, slr0066, sll0400, sll1282, sll0300, slr0945, sll1945, sll0019, slr1542, sll1556, slr0739, sll0506, slr1787, sll1440, sll0378, slr0001, slr0618, slr0216, sll1500, slr1124, slr0636